De Novo Triacylglycerol Biosynthesis TG(20:0/18:1(9Z)/24:0) (SMP0019092, PW019967)

Organism: Homo sapiens
Category: Metabolite Pathway / Metabolic

Description
A triglyceride (TG, triacylglycerol, TAG, or triacylglyceride) is an ester derived from glycerol and three fatty acids. Triglycerides are the main constituents of body fat in humans and other animals, as well as vegetable fat. They are also present in the blood to enable the bidirectional transference of adipose fat and blood glucose from the liver, and are a major component of human skin oils. (Wikipedia) De novo biosynthesis of triglycerides is also known as the phosphatidic acid pathway, and it is mainly associated with the liver and adipose tissue. All membrane-localized enzymes are coloured dark green in the image. First, dihydroxyacetone phosphate (or glycerone phosphate) from glycolysis is used by the cytosolic enzyme glycerol-3-phosphate dehydrogenase [NAD(+)] to synthesize sn-glycerol 3-phosphate. Second, the mitochondrial outer membrane enzyme glycerol-3-phosphate acyltransferase esterifies an acyl-group to the sn-1 position of sn-glycerol 3-phosphate to form 1-acyl-sn-glycerol 3-phosphate (lysophosphatidic acid or LPA). The next three steps are localized to the endoplasmic reticulum membrane. The enzyme 1-acyl-sn-glycerol-3-phosphate acyltransferase converts LPA into phosphatidic acid (1,2-diacyl-sn-glycerol 3-phosphate) by esterifying an acyl-group to the sn-2 position of the glycerol backbone. Next, magnesium-dependent phosphatidate phosphatase catalyzes the conversion of phosphatidic acid into diacylglycerol. Last, the enzyme diacylglycerol O-acyltransferase synthesizes triacylglycerol from diacylglycerol and a fatty acyl-CoA.

Proteins
Glycerol-3-phosphate acyltransferase 1, mitochondrial (GPAM, Q9HCL2); Glycerol-3-phosphate dehydrogenase [NAD(+)], cytoplasmic (GPD1, P21695); 1-acyl-sn-glycerol-3-phosphate acyltransferase alpha (AGPAT1, Q99943); Diacylglycerol O-acyltransferase 1 (DGAT1, O75907); Phosphatidate phosphatase LPIN1 (LPIN1, Q14693)

Metabolites
Coenzyme A; DG(20:0/18:1(9Z)/0:0); Dihydroxyacetone phosphate; Eicosanoyl-CoA; Glycerol 3-phosphate; Hydrogen Ion; LPA(20:0/0:0); NAD; NADH; Oleoyl-CoA; PA(20:0/18:1(9Z)); Phosphate; TG(20:0/18:1(9Z)/24:0); Tetracosanoyl-CoA; Water

Reactions and transport
1. NADH + Dihydroxyacetone phosphate + Hydrogen Ion => NAD + Glycerol 3-phosphate; catalysed by Glycerol-3-phosphate dehydrogenase [NAD(+)], cytoplasmic (GPD1)
2. Eicosanoyl-CoA + Glycerol 3-phosphate => Coenzyme A + LPA(20:0/0:0); catalysed by Glycerol-3-phosphate acyltransferase 1, mitochondrial (GPAM)
3. LPA(20:0/0:0) + Oleoyl-CoA => Coenzyme A + PA(20:0/18:1(9Z)); catalysed by 1-acyl-sn-glycerol-3-phosphate acyltransferase alpha (AGPAT1)
4. Water + PA(20:0/18:1(9Z)) => DG(20:0/18:1(9Z)/0:0) + Phosphate; catalysed by Phosphatidate phosphatase LPIN1 (LPIN1)
5. Tetracosanoyl-CoA + DG(20:0/18:1(9Z)/0:0) => Coenzyme A + TG(20:0/18:1(9Z)/24:0); catalysed by Diacylglycerol O-acyltransferase 1 (DGAT1)

Linked pathways
Glycolysis via Dihydroxyacetone phosphate

References
PMID 18238778, PMID 21873652, PMID 16214399, PMID 8944226, PMID 24549054, PMID 7772607, PMID 14702039, PMID 17974005